MLST in Francisella tularensis subsp. novicida U112
Subsystem of Francisella_tularensis_subsp._novicida_U112_SEED_model (yw595/SEED), a genome-scale metabolic model of Francisella tularensis subsp. novicida U112. It holds 4 reactions and 3 genes.

reaction | equation | compartment | EC | gene rule | PMID
rxn00173: Acetyl-CoA:orthophosphate acetyltransferase | Phosphate + Acetyl-CoA + H+ ⇌ CoA + Acetylphosphate | cytosol | 2.3.1.8 | peg.125 | -
rxn01509: ATP:(d)GMP phosphotransferase | ATP + dGMP ⇌ ADP + dGDP | cytosol | 2.7.4.8 | peg.683 | -
rxn00239: ATP:(d)GMP phosphotransferase | ATP + GMP ⇌ ADP + GDP | cytosol | 2.7.4.8 | peg.683 | -
rxn00747: D-Glyceraldehyde-3-phosphate ketol-isomerase | Glyceraldehyde3-phosphate ⇌ Glycerone-phosphate | cytosol | 5.3.1.1 | peg.1601 | -